A KEGG organism pathway
Organism: Xylella fastidiosa MUL0034 (Prokaryotes > Bacteria > other Gammaproteobacteria > Xylella)
Derived from the reference map by orthology, which does not show that the pathway is active here.
Only part of this genome's gene assignments is listed here.

## Reaction sequence 1 (genes listed for only part of it)
Step 1: UDP-N-acetyl-alpha-D-glucosamine => UDP-3-O-(3-hydroxytetradecanoyl)-N-acetylglucosamine. (3R)-3-Hydroxytetradecanoyl-[acyl-carrier protein] + UDP-N-acetyl-alpha-D-glucosamine <=> Acyl-carrier protein + UDP-3-O-(3-hydroxytetradecanoyl)-N-acetylglucosamine (R04567, EC 2.3.1.129). Catalysed by UDP-N-acetylglucosamine acyltransferase: P303_01080.
Step 2: UDP-3-O-(3-hydroxytetradecanoyl)-N-acetylglucosamine => UDP-3-O-(3-hydroxytetradecanoyl)-D-glucosamine. UDP-3-O-(3-hydroxytetradecanoyl)-N-acetylglucosamine + H2O <=> UDP-3-O-(3-hydroxytetradecanoyl)-D-glucosamine + Acetate (R04587, EC 3.5.1.108). Catalysed by UDP-3-O-[3-hydroxymyristoyl] N-acetylglucosamine deacetylase: lpxC (P303_00535).
Step 3: UDP-3-O-(3-hydroxytetradecanoyl)-D-glucosamine => UDP-2,3-bis(3-hydroxytetradecanoyl)glucosamine. UDP-3-O-(3-hydroxytetradecanoyl)-D-glucosamine + (3R)-3-Hydroxytetradecanoyl-[acyl-carrier protein] <=> UDP-2,3-bis(3-hydroxytetradecanoyl)glucosamine + Acyl-carrier protein (R04550, EC 2.3.1.191). Catalysed by UDP-3-O-[3-hydroxymyristoyl] glucosamine N-acyltransferase: lpxD (P303_01090).
Step 4: UDP-2,3-bis(3-hydroxytetradecanoyl)glucosamine => Lipid X. UDP-2,3-bis(3-hydroxytetradecanoyl)glucosamine + H2O <=> UMP + Lipid X (R04549, EC 3.6.1.54). Catalysed by UDP-2,3-diacylglucosamine hydrolase: P303_12705.
Step 5: UDP-2,3-bis(3-hydroxytetradecanoyl)glucosamine + Lipid X => Lipid A disaccharide. UDP-2,3-bis(3-hydroxytetradecanoyl)glucosamine + Lipid X <=> UDP + Lipid A disaccharide (R04606, EC 2.4.1.182). Catalysed by lipid-A-disaccharide synthase: P303_01075.
Step 6: Lipid A disaccharide => 2,3,2'3'-Tetrakis(3-hydroxytetradecanoyl)-D-glucosaminyl-1,6-beta-D-glucosamine 1,4'-bisphosphate. ATP + Lipid A disaccharide <=> ADP + 2,3,2'3'-Tetrakis(3-hydroxytetradecanoyl)-D-glucosaminyl-1,6-beta-D-glucosamine 1,4'-bisphosphate (R04657, EC 2.7.1.130). Catalysed by tetraacyldisaccharide 4'-kinase: P303_01270.
Step 7: 2,3,2'3'-Tetrakis(3-hydroxytetradecanoyl)-D-glucosaminyl-1,6-beta-D-glucosamine 1,4'-bisphosphate => 3-Deoxy-D-manno-octulosonyl-lipid IV(A). 2,3,2'3'-Tetrakis(3-hydroxytetradecanoyl)-D-glucosaminyl-1,6-beta-D-glucosamine 1,4'-bisphosphate + CMP-3-deoxy-D-manno-octulosonate <=> 3-Deoxy-D-manno-octulosonyl-lipid IV(A) + CMP (R04658, EC 2.4.99.12). Catalysed by 3-deoxy-D-manno-octulosonic-acid transferase: P303_11540.
Step 8: 3-Deoxy-D-manno-octulosonyl-lipid IV(A) => KDO2-lipid IVA. 3-Deoxy-D-manno-octulosonyl-lipid IV(A) + CMP-3-deoxy-D-manno-octulosonate <=> KDO2-lipid IVA + CMP (R05074, EC 2.4.99.13). Catalysed by 3-deoxy-D-manno-octulosonic-acid transferase: P303_11540.
Step 9: KDO2-lipid IVA => Lauroyl-KDO2-lipid IV(A). Dodecanoyl-[acyl-carrier protein] + KDO2-lipid IVA <=> Lauroyl-KDO2-lipid IV(A) + Acyl-carrier protein (R05146, EC 2.3.1.241). Catalysed by Kdo2-lipid IVA lauroyltransferase/acyltransferase: P303_02535, P303_11545.
Step 10: Lauroyl-KDO2-lipid IV(A) => KDO2-lipid A. Reaction R05075.

## Further reactions
* 1-Dephospho-KDO2-lipid A => 1-PEtN-KDO2-lipid A. Phosphatidylethanolamine + 1-Dephospho-KDO2-lipid A <=> Diacylglycerol + 1-PEtN-KDO2-lipid A (R12202, EC 2.7.8.43). Catalysed by lipid A ethanolaminephosphotransferase: P303_08565.
* 3-Deoxy-D-manno-octulosonyl-lipid IV(A) => 4-O-Phospho-alpha-Kdo-(2->6)-lipid IVA. 3-Deoxy-D-manno-octulosonyl-lipid IV(A) + ATP <=> 4-O-Phospho-alpha-Kdo-(2->6)-lipid IVA + ADP (R09767, EC 2.7.1.166). Catalysed by 3-deoxy-D-manno-octulosonic acid kinase: P303_05730.
* KDO2-lipid A => KDO2-lipid A 1-(2-aminoethyl diphosphate). Phosphatidylethanolamine + KDO2-lipid A <=> Diacylglycerol + KDO2-lipid A 1-(2-aminoethyl diphosphate) (R11555, EC 2.7.8.43). Catalysed by lipid A ethanolaminephosphotransferase: P303_08565.
* KDO2-lipid A 1-(2-aminoethyl diphosphate) => KDO2-lipid A 1,4'-bis(2-aminoethyl diphosphate). Phosphatidylethanolamine + KDO2-lipid A 1-(2-aminoethyl diphosphate) <=> Diacylglycerol + KDO2-lipid A 1,4'-bis(2-aminoethyl diphosphate) (R11557, EC 2.7.8.43). Catalysed by lipid A ethanolaminephosphotransferase: P303_08565.
* Octadecanoyl-[acyl-carrier protein] + H. pylori KDO2-lipid IVA <=> Stearoyl-KDO2-lipid IVA + Acyl-carrier protein (R12193, EC 2.3.1.-). Catalysed by Kdo2-lipid IVA lauroyltransferase/acyltransferase: P303_02535, P303_11545.
* 3-Deoxy-D-manno-octulosonyl-lipid IV(A) + CMP-3-deoxy-D-manno-octulosonate <=> Di[3-deoxy-D-manno-octulosonyl]-lipid IV(A) + CMP (R06285, EC 2.4.99.13). Catalysed by 3-deoxy-D-manno-octulosonic-acid transferase: P303_11540.

## Other genes on the map
* P303_04215: polymerase [K02847; EC 2.4.99.26]

This pathway is Lipopolysaccharide biosynthesis - Xylella fastidiosa MUL0034.
KEGG pathway xfl00540
Class: Metabolism > Glycan biosynthesis and metabolism
